One subsystem of bin17.mdl (vicru93/Community-scale-metabolic-modelling-in-AD), a genome-scale metabolic model of an organism or community that the file does not name: 11 reactions and 13 genes.
The model file names no subsystems; reactions are grouped by the subsystem or pathway that their identifiers have in BiGG, VMH, KEGG or MetaCyc, so a group may be only a fragment of its pathway.

1. Trehalose-6-phosphate phosphohydrolase, EC 3.1.3.12
   H2O + Trehalose 6-phosphate -> Phosphate + TRHL  (cytosol)
   Genes: bin17.fa_assembly.RAST.CDS.1973

2. alpha,alpha-Trehalose:orthophosphate beta-D-glucosyltransferase, EC 2.4.1.64
   Phosphate + TRHL <-> D-Glucose + beta-D-Glucose 1-phosphate  (cytosol)
   Genes: bin17.fa_assembly.RAST.CDS.885

3. Amylomaltase (maltotetraose), EC 3.2.1.20, 2.4.1.25, 2.4.1.8, 4.2.1.131
   Maltose + Maltotetraose <-> D-Glucose + Maltopentaose  (cytosol)
   Genes: bin17.fa_assembly.RAST.CDS.1117 and bin17.fa_assembly.RAST.CDS.1901 and bin17.fa_assembly.RAST.CDS.1117_mRNA

4. Maltose:phosphate 1-beta-D-glucosyltransferase, EC 2.4.1.8
   Phosphate + Maltose <-> D-Glucose + beta-D-Glucose 1-phosphate  (cytosol)
   Genes: bin17.fa_assembly.RAST.CDS.885

5. Amylomaltase (maltopentaose), EC 3.2.1.20, 2.4.1.25, 2.4.1.8, 4.2.1.131
   Maltose + Maltopentaose <-> D-Glucose + Maltohexaose  (cytosol)
   Genes: bin17.fa_assembly.RAST.CDS.1117 and bin17.fa_assembly.RAST.CDS.1901 and bin17.fa_assembly.RAST.CDS.1117_mRNA

6. alpha,alpha-Trehalose-6-phosphate phosphoglucohydrolase, EC 3.2.1.93, 3.2.1.122
   H2O + Trehalose 6-phosphate <-> D-Glucose + D-glucose-6-phosphate  (cytosol)
   Genes: bin17.fa_assembly.RAST.CDS.2347_mRNA and bin17.fa_assembly.RAST.CDS.2347

7. Amylomaltase (maltotriose), EC 3.2.1.20, 2.4.1.25, 2.4.1.8, 4.2.1.131
   Maltose + Amylotriose <-> D-Glucose + Maltotetraose  (cytosol)
   Genes: bin17.fa_assembly.RAST.CDS.1117 and bin17.fa_assembly.RAST.CDS.1901 and bin17.fa_assembly.RAST.CDS.1117_mRNA

8. Maltodextrin glucosidase (maltotriose), EC 3.2.1.20, 2.4.1.8
   H2O + Amylotriose <-> D-Glucose + Maltose  (cytosol)
   Genes: bin17.fa_assembly.RAST.CDS.878_mRNA and bin17.fa_assembly.RAST.CDS.878

9. cellobiose:phosphate alpha-D-glucosyltransferase, EC 2.4.1.20
   Phosphate + CELB <-> D-Glucose + Glucose-1-phosphate  (cytosol)
   Genes: bin17.fa_assembly.RAST.CDS.1036_mRNA and bin17.fa_assembly.RAST.CDS.1036

10. maltose glucohydrolase, EC 3.2.1.20
   H2O + Maltose -> 2 D-Glucose  (cytosol)
   Genes: bin17.fa_assembly.RAST.CDS.878_mRNA and bin17.fa_assembly.RAST.CDS.878

11. cellobiose glucohydrolase, EC 3.2.1.74, 3.2.1.21
   H2O + CELB -> 2 D-Glucose  (cytosol)
   Genes: bin17.fa_assembly.RAST.CDS.1089 and bin17.fa_assembly.RAST.CDS.1089_mRNA

Subsystem: Starch and sucrose metabolism